ATP-driven transport in Lactobacillus sakei FAM18311
Subsystem of EMBL GEMs Lactobacillus sakei FAM18311, a genome-scale metabolic model of Lactobacillus sakei FAM18311. It holds 3 reactions and 4 genes.
The model file names no subsystems; reactions are grouped by the subsystem or pathway that their identifiers have in BiGG, VMH, KEGG or MetaCyc, so a group may be only a fragment of its pathway.

1. L-arginine transport via ABC system, EC 3.6.3.21
   ATP [cytosol] + H2O [cytosol] + L-Arginine [extracellular space] -> ADP [cytosol] + L-Arginine [cytosol] + H+ [cytosol] + Phosphate [cytosol]
   Genes: WP_011374561.1 and WP_011374563.1 and WP_011375187.1

2. L-lysine transport via ABC system, EC 3.6.3.21
   ATP [cytosol] + H2O [cytosol] + L-Lysine [extracellular space] -> ADP [cytosol] + H+ [cytosol] + L-Lysine [cytosol] + Phosphate [cytosol]
   Genes: WP_011375499.1

3. Raffinose transport via ABC system (import)
   ATP [cytosol] + H2O [cytosol] + Raffinose [extracellular space] -> ADP [cytosol] + H+ [cytosol] + Phosphate [cytosol] + Raffinose [cytosol]

Genes: WP_011374561.1, WP_011374563.1, WP_011375187.1, WP_011375499.1